AGORA2 Enterococcus faecium UAA210: Cholesterol metabolism
Organism: Enterococcus faecium UAA210
4 reactions and 4 genes.

reaction | equation | compartment | EC | gene rule | PMID
DMATT: Dimethylallyltranstransferase | Dimethylallyl diphosphate + Isopentenyl diphosphate => Geranyl diphosphate + Diphosphate | cytosol | 2.5.1.1 | unknown gene and UE9_RS09150 and unknown genes | -
GRTT: Geranyltranstransferase | Geranyl diphosphate + Isopentenyl diphosphate => Farnesyl diphosphate + Diphosphate | cytosol | 2.5.1.10 | unknown genes and UE9_RS09150 and unknown gene | -
FRTT: Farnesyltranstransferase | Farnesyl diphosphate + Isopentenyl diphosphate => 2-trans,6-trans,10-trans-geranylgeranyl diphosphate(3-) + Diphosphate | cytosol | 2.5.1.29 | UE9_RS06380 or UE9_RS06385 | -
FT: Farnesyltranstransferase (Trans, Trans, Cis-Geranylgeranyl Diphosphate-Generating) | Farnesyl diphosphate + Isopentenyl diphosphate => Diphosphate + trans,trans,cis-Geranylgeranyl diphosphate | cytosol | 2.5.1.- | UE9_RS12585 | -